Lreu_LTH5448 (Lactobacillus_reuteri_MM41A_GEM): Membrane Lipid Metabolism
Organism: Limosilactobacillus reuteri
25 reactions and 29 genes.
The model file names no subsystems; reactions are grouped by the subsystem or pathway that their identifiers have in BiGG, VMH, KEGG or MetaCyc, so a group may be only a fragment of its pathway.

1. Acetyl-CoA C-acetyltransferase (ACACT1r), EC 2.3.1.9
   2 Acetyl-CoA ⇌ Acetoacetyl-CoA + Coenzyme A  (cytosol)
   Genes: b2342_missing or HN00_RS00460 or b3845_missing

2. 3-hydroxyacyl-CoA dehydrogenase (acetoacetyl-CoA) (HACD1), EC 1.1.1.35
   Acetoacetyl-CoA + H+ + Nicotinamide adenine dinucleotide - reduced ⇌ (S)-3-Hydroxybutanoyl-CoA + Nicotinamide adenine dinucleotide  (cytosol)
   Genes: HN00_RS08340 or b2341_missing

3. 3-hydroxyacyl-CoA dehydratase (3-hydroxybutanoyl-CoA) (ECOAH1), EC 4.2.1.150, 4.2.1.17, 4.2.1.55
   (S)-3-Hydroxybutanoyl-CoA ⇌ Crotonoyl-CoA + H2O  (cytosol)
   Genes: b2341_missing or HN00_RS08340

4. Acetyl-CoA carboxylase (ACCOAC), EC 6.4.1.2
   Acetyl-CoA + ATP + Bicarbonate → ADP + H+ + Malonyl CoA + Phosphate  (cytosol)
   Genes: (((LLMG_RS08925_missing and LLMG_RS08940_missing and HN00_RS04730 and HN00_RS04740 and (HN00_RS08865 or LLMG_RS10805_missing)) or (HN00_RS04740 and b2316_missing and b3255_missing and HN00_RS04730)) or ((lp_0592_missing and (lp_0362_missing or lp_0589_missing) and lp_0590_missing and lp_0591_missing and (HN00_RS08865 or lp_0854_missing)) or (HN00_RS04730 and (lp_1676_missing or lp_0362_missing) and HN00_RS04740 and lp_1679_missing and (HN00_RS08865 or lp_0854_missing)))) or (HN00_RS08865 and HN00_RS04750 and HN00_RS04730 and LAR_RS05220_missing and HN00_RS04740)

5. Malonyl-CoA:[acyl-carrier-protein] S-malonyltransferase (MCOATA), EC 2.3.1.-, 2.3.1.0, 2.3.1.39, 2.3.1.85, 2.3.1.86
   Acyl carrier protein + Malonyl CoA ⇌ Coenzyme A + Malonyl acyl carrier protein  (cytosol)
   Genes: HN00_RS04765

6. Beta-ketoacyl-ACP synthase (KAS14), EC 2.3.1.-, 2.3.1.179, 2.3.1.180, 2.3.1.41, 2.3.1.85, 2.3.1.86
   Acetyl-ACP + H+ + Malonyl acyl carrier protein → Acyl carrier protein + Acetoacetyl acyl carrier protein + CO2  (cytosol)
   Genes: b2323_missing or HN00_RS04755

7. Acetyl-CoA ACP transacylase (ACOATA), EC 2.3.1.-, 2.3.1.179, 2.3.1.180, 2.3.1.38, 2.3.1.41, 2.3.1.85, 2.3.1.86
   Acyl carrier protein + Acetyl-CoA ⇌ Acetyl-ACP + Coenzyme A  (cytosol)
   Genes: b1094_missing and HN00_RS04775

8. Beta-ketoacyl-ACP synthase (2) (KAS15), EC 2.3.1.180
   Acetyl-CoA + H+ + Malonyl acyl carrier protein → Acetoacetyl acyl carrier protein + CO2 + Coenzyme A  (cytosol)
   Genes: lp_0588_missing or HN00_RS04775

9. 3-cis-2-trans-enoyl-CoA isomerase (CTECOAI6), EC 5.3.3.8
   Tetradecenoyl-CoA (n-C14:1CoA) ⇌ Trans-Tetradec-2-enoyl-CoA  (cytosol)
   Genes: HN00_RS08340

10. 3-hydroxyacyl-CoA dehydratase (3-hydroxytetradecanoyl-CoA) (ECOAH6), EC 4.2.1.17, 4.2.1.74
   (S)-3-Hydroxytetradecanoyl-CoA ⇌ H2O + Trans-Tetradec-2-enoyl-CoA  (cytosol)
   Genes: b2341_missing or HN00_RS08340

11. 3-cis-2-trans-enoyl-CoA isomerase (CTECOAI7), EC 5.3.3.8
   Hexadecenoyl-CoA (n-C16:1CoA) ⇌ Trans-Hexadec-2-enoyl-CoA  (cytosol)
   Genes: HN00_RS08340

12. 3-hydroxyacyl-CoA dehydratase (3-hydroxyhexadecanoyl-CoA) (ECOAH7), EC 4.2.1.17, 4.2.1.74
   (S)-3-Hydroxyhexadecanoyl-CoA ⇌ H2O + Trans-Hexadec-2-enoyl-CoA  (cytosol)
   Genes: b2341_missing or HN00_RS08340

13. 3-cis-2-trans-enoyl-CoA isomerase (CTECOAI8), EC 5.3.3.8
   Octadecenoyl-CoA (n-C18:1CoA) ⇌ Trans-Octadec-2-enoyl-CoA  (cytosol)
   Genes: HN00_RS08340

14. 3-hydroxyacyl-CoA dehydratase (3-hydroxyoctadecanoyl-CoA) (ECOAH8), EC 4.2.1.134, 4.2.1.17
   (S)-3-Hydroxyoctadecanoyl-CoA ⇌ H2O + Trans-Octadec-2-enoyl-CoA  (cytosol)
   Genes: b2341_missing or HN00_RS08340

15. 3-hydroxyacyl-CoA dehydrogenase (3-oxohexanoyl-CoA) (HACD2), EC 1.1.1.211, 1.1.1.35
   3-Oxohexanoyl-CoA + H+ + Nicotinamide adenine dinucleotide - reduced ⇌ (S)-3-Hydroxyhexanoyl-CoA + Nicotinamide adenine dinucleotide  (cytosol)
   Genes: HN00_RS08340 or b2341_missing

16. 3-hydroxyacyl-CoA dehydratase (3-hydroxyhexanoyl-CoA) (ECOAH2), EC 4.2.1.17, 4.2.1.74
   (S)-3-Hydroxyhexanoyl-CoA ⇌ H2O + Trans-Hex-2-enoyl-CoA  (cytosol)
   Genes: b2341_missing or HN00_RS08340

17. 3-hydroxyacyl-CoA dehydrogenase (3-oxooctanoyl-CoA) (HACD3), EC 1.1.1.211, 1.1.1.35
   3-Oxooctanoyl-CoA + H+ + Nicotinamide adenine dinucleotide - reduced ⇌ (S)-3-Hydroxyoctanoyl-CoA + Nicotinamide adenine dinucleotide  (cytosol)
   Genes: HN00_RS08340 or b2341_missing

18. 3-hydroxyacyl-CoA dehydratase (3-hydroxyoctanoyl-CoA) (ECOAH3), EC 4.2.1.17, 4.2.1.74
   (S)-3-Hydroxyoctanoyl-CoA ⇌ H2O + Trans-Oct-2-enoyl-CoA  (cytosol)
   Genes: b2341_missing or HN00_RS08340

19. 3-hydroxyacyl-CoA dehydrogenase (3-oxodecanoyl-CoA) (HACD4), EC 1.1.1.211, 1.1.1.35
   3-Oxodecanoyl-CoA + H+ + Nicotinamide adenine dinucleotide - reduced ⇌ (S)-3-Hydroxydecanoyl-CoA + Nicotinamide adenine dinucleotide  (cytosol)
   Genes: HN00_RS08340 or b2341_missing

20. 3-hydroxyacyl-CoA dehydratase (3-hydroxydecanoyl-CoA) (ECOAH4), EC 4.2.1.17, 4.2.1.74
   (S)-3-Hydroxydecanoyl-CoA ⇌ Trans-Dec-2-enoyl-CoA + H2O  (cytosol)
   Genes: b2341_missing or HN00_RS08340

21. 3-hydroxyacyl-CoA dehydrogenase (3-oxododecanoyl-CoA) (HACD5), EC 1.1.1.211, 1.1.1.35
   3-Oxododecanoyl-CoA + H+ + Nicotinamide adenine dinucleotide - reduced ⇌ (S)-3-Hydroxydodecanoyl-CoA + Nicotinamide adenine dinucleotide  (cytosol)
   Genes: HN00_RS08340 or b2341_missing

22. 3-hydroxyacyl-CoA dehydratase (3-hydroxydodecanoyl-CoA) (ECOAH5), EC 4.2.1.17, 4.2.1.74
   (S)-3-Hydroxydodecanoyl-CoA ⇌ Trans-Dodec-2-enoyl-CoA + H2O  (cytosol)
   Genes: b2341_missing or HN00_RS08340

23. 3-hydroxyacyl-CoA dehydrogenase (3-oxotetradecanoyl-CoA) (HACD6), EC 1.1.1.211, 1.1.1.35
   3-Oxotetradecanoyl-CoA + H+ + Nicotinamide adenine dinucleotide - reduced ⇌ (S)-3-Hydroxytetradecanoyl-CoA + Nicotinamide adenine dinucleotide  (cytosol)
   Genes: HN00_RS08340 or b2341_missing

24. 3-hydroxyacyl-CoA dehydrogenase (3-oxohexadecanoyl-CoA) (HACD7), EC 1.1.1.211, 1.1.1.35
   3-Oxohexadecanoyl-CoA + H+ + Nicotinamide adenine dinucleotide - reduced ⇌ (S)-3-Hydroxyhexadecanoyl-CoA + Nicotinamide adenine dinucleotide  (cytosol)
   Genes: b2341_missing or HN00_RS08340

25. 3-hydroxyacyl-CoA dehydrogenase (3-oxooctadecanoyl-CoA), peroxisomal (HACD8), EC 1.1.1.35
   3-Oxooctadecanoyl-CoA + H+ + Nicotinamide adenine dinucleotide - reduced ⇌ (S)-3-Hydroxyoctadecanoyl-CoA + Nicotinamide adenine dinucleotide  (cytosol)
   Genes: HN00_RS08340 or b2341_missing

Genes: b2342_missing, HN00_RS00460, b3845_missing, LLMG_RS08925_missing, LLMG_RS08940_missing, HN00_RS04730, HN00_RS04740, HN00_RS08865, LLMG_RS10805_missing, b2316_missing, b3255_missing, lp_0592_missing, lp_0362_missing, lp_0589_missing, lp_0590_missing, lp_0591_missing, lp_0854_missing, lp_1676_missing, lp_1679_missing, HN00_RS04750, LAR_RS05220_missing, b1094_missing, HN00_RS04775, HN00_RS08340, b2341_missing, b2323_missing, HN00_RS04755, lp_0588_missing, HN00_RS04765